1122925.3 (emmamglass/ProbioticsAndWomensHealth): Cyanoamino acid metabolism
Organism: Paenibacillus sanguinis 2301083 = DSM 16941
3 reactions and 12 genes.
The model file names no subsystems; reactions are grouped by the subsystem or pathway that their identifiers have in BiGG, VMH, KEGG or MetaCyc, so a group may be only a fragment of its pathway.
Identifiers like plut:EI981_07750 are KEGG genes, often of other species, which seem to stand in for this genome's matching genes.

1. (R)-Prunasin beta-D-glucohydrolase, EC 3.2.1.118
   H2O + (R)-Prunasin <-> Mandelonitrile + ALPHA-D-GLUCOSE  (cytosol)
   Genes: plut:EI981_07750 or plut:EI981_02570 or noa:BKM31_32915 or pri:PRIO_5064 or cai:Caci_3493 or lpk:LACPI_0678 or salh:HMF8227_00894 or ppol:X809_00770 or pfla:Pflav_048140 or pms:KNP414_01382 or now:GBF35_11770

2. amygdalin beta-glucosidase, EC 3.2.1.117
   (R)-Prunasin + ALPHA-D-GLUCOSE <-> (R)-Amygdalin + H2O  (cytosol)
   Genes: plut:EI981_07750 or plut:EI981_02570 or noa:BKM31_32915 or pri:PRIO_5064 or cai:Caci_3493 or lpk:LACPI_0678 or salh:HMF8227_00894 or ppol:X809_00770 or pfla:Pflav_048140 or pms:KNP414_01382 or now:GBF35_11770

3. (5-Glutamyl)-peptide:amino-acid 5-glutamyltransferase, EC 2.3.2.2
   L-3-Cyanoalanine + L-Glutamate <-> gamma-Glutamyl-beta-cyanoalanine + H2O  (cytosol)
   Genes: pxl:BS614_06235